Vitamin B6 metabolism in Shigella sonnei (strain Ss046)
Subsystem of Path2Models BMID000000140468, a genome-scale metabolic model of Shigella sonnei (strain Ss046). It holds 18 reactions and 17 genes.
The model assigns no subsystems; reactions are grouped by the KEGG pathway of their KEGG reaction, so a group may be only a fragment of its pathway. Arrows are two-way because the pipeline did not curate directions.

- H2O + pyridoxamine 5'-phosphate(1-) + dioxygen ⇌ NH4(+) + pyridoxal 5'-phosphate + hydrogen peroxide in the intracellular. Pyridoxamine-5'-phosphate:oxygen oxidoreductase (deaminating) (EC 1.4.3.5), encoded by SSON_1518 or MetaCyc_GJJF_1514_MONOMER.
- H2O + dioxygen + pyridoxaminium(1+) ⇌ NH4(+) + hydrogen peroxide + pyridoxal in the intracellular. Pyridoxamine:oxygen oxidoreductase (deaminating) (EC 1.4.3.5), encoded by SSON_1518.
- H(+) + pyridoxal 5'-phosphate + ADP ⇌ ATP + pyridoxal in the intracellular. ATP:pyridoxal 5'-phosphotransferase (EC 2.7.1.35), encoded by SSON_1520 or SSON_2508 or MetaCyc_GJJF_1516_MONOMER or MetaCyc_GJJF_2503_MONOMER.
- dioxygen + pyridoxine ⇌ hydrogen peroxide + pyridoxal in the intracellular. Pyridoxine:oxygen oxidoreductase (deaminating) (EC 1.1.3.12, 1.4.3.5), encoded by SSON_1518.
- H(+) + pyridoxal + NADPH ⇌ pyridoxine + NADP(+) in the intracellular. Pyridoxine:NADP+ 4-oxidoreductase (EC 1.1.1.65), encoded by SSON_1518.
- H(+) + pyridoxine 5'-phosphate(2-) + ADP ⇌ ATP + pyridoxine in the intracellular. ATP:pyridoxine 5'-phosphotransferase (EC 2.7.1.-, 2.7.1.35), encoded by SSON_1520 or SSON_2508.
- H2O + pyridoxine 5'-phosphate(2-) ⇌ pyridoxine + phosphate in the intracellular. pyridoxine-5'-phosphate phosphohydrolase (EC 3.1.3.74), encoded by SSON_1520 or SSON_2508.
- pyridoxal + phosphate ⇌ pyridoxal 5'-phosphate + H2O in the intracellular. pyridoxal-5'-phosphate phosphohydrolase (EC 3.1.3.74), encoded by SSON_1520 or SSON_2508.
- dioxygen + pyridoxine 5'-phosphate(2-) ⇌ pyridoxal 5'-phosphate + hydrogen peroxide in the intracellular. Pyridoxine 5-phosphate:oxygen oxidoreductase (EC 1.4.3.5), encoded by SSON_1518 or MetaCyc_GJJF_1514_MONOMER.
- H(+) + pyridoxamine 5'-phosphate(1-) + ADP ⇌ ATP + pyridoxaminium(1+) in the intracellular. ATP:pyridoxal 5'-phosphotransferase (EC 2.7.1.35), encoded by SSON_1520 or SSON_2508 or MetaCyc_GJJF_1516_MONOMER or MetaCyc_GJJF_2503_MONOMER.
- H2O + pyridoxamine 5'-phosphate(1-) ⇌ pyridoxaminium(1+) + phosphate in the intracellular. pyridoxamine-5'-phosphate phosphohydrolase (EC 3.1.3.74), encoded by SSON_1520 or SSON_2508.
- H(+) + 2 H2O + pyridoxine 5'-phosphate(2-) + phosphate ⇌ 3-ammonio-2-oxopropyl phosphate(1-) + 1-deoxy-D-xylulose 5-phosphate(2-) in the intracellular. pyridoxine 5'-phosphate synthase (EC 2.6.99.2), encoded by SSON_2688 or MetaCyc_GJJF_2683_MONOMER.
- 2 H(+) + (2S)-2-amino-3-oxo-4-(phosphonatooxy)butanoate ⇌ 3-ammonio-2-oxopropyl phosphate(1-) + CO(2) in the intracellular. R07406 (EC 1.1.1.262), no gene assigned.
- H2O + 4-(phosphonooxy)-L-threonine ⇌ 4-hydroxy-L-threonine + phosphate in the intracellular. O-Phospho-4-hydroxy-L-threonine phospho-lyase (adding water) (EC 4.2.3.1), encoded by SSON_0004.
- 2 H(+) + NADH(2-) + (2S)-2-amino-3-oxo-4-(phosphonatooxy)butanoate ⇌ 4-(phosphonooxy)-L-threonine + NAD(+) in the intracellular. NAD-dependent threonine 4-phosphate dehydrogenase (EC 1.1.1.262), encoded by SSON_0060 or MetaCyc_GJJF_60_MONOMER.
- H(+) + NADH(2-) + (R)-3-hydroxy-2-oxo-4-(phosphonatoooxy)butanoate ⇌ 4-O-phosphonato-D-erythronate(3-) + NAD(+) in the intracellular. 4-phospho-D-erythronate:NAD+ 2-oxidoreductase (EC 1.1.1.290), encoded by SSON_2378 or MetaCyc_GJJF_2374_MONOMER.
- H2O + D-erythrose 4-phosphate(2-) + NAD(+) ⇌ 2 H(+) + NADH(2-) + 4-O-phosphonato-D-erythronate(3-) in the intracellular. D-erythrose 4-phosphate:NAD+ oxidoreductase (EC 1.2.1.72), encoded by SSON_3079 or MetaCyc_GJJF_3074_MONOMER.
- 2-oxoglutarate + 4-(phosphonooxy)-L-threonine ⇌ (R)-3-hydroxy-2-oxo-4-(phosphonatoooxy)butanoate + L-glutamate in the intracellular. O-Phospho-4-hydroxy-L-threonine:2-oxoglutarate aminotransferase (EC 2.6.1.52), encoded by SSON_0908 or MetaCyc_GJJF_905_MONOMER.